Fatty acid degradation in Methanococcus maripaludis (strain C7 / ATCC BAA-1331)
Subsystem of Path2Models BMID000000141190, a genome-scale metabolic model of Methanococcus maripaludis (strain C7 / ATCC BAA-1331). It holds 3 reactions and 2 genes.
The model assigns no subsystems; reactions are grouped by the KEGG pathway of their KEGG reaction, so a group may be only a fragment of its pathway. Arrows are two-way because the pipeline did not curate directions.

reaction | equation | compartment | EC | gene rule | PMID
butanoyl-CoA:acetyl-CoA C-butanoyltransferase | CoA + 3-oxohexanoyl-CoA ⇌ acetyl-CoA(4-) + butanoyl-CoA | intracellular | 2.3.1.155, 2.3.1.16, 2.3.1.9 | MmarC7_0459 | -
Acetyl-CoA:acetyl-CoA C-acetyltransferase | CoA + acetoacetyl-CoA(4-) ⇌ 2 acetyl-CoA(4-) | intracellular | 2.3.1.16, 2.3.1.9 | MmarC7_0459 | -
Aldehyde:NAD+ oxidoreductase | H2O + aldehyde + NAD(+) ⇌ 2 H(+) + NADH(2-) + fatty acid anion | intracellular | 1.2.1.3, 1.2.1.5 | MetaCyc_GHHL_740_MONOMER | -

Genes: MmarC7_0459, MetaCyc_GHHL_740_MONOMER